One subsystem of 35790.36 (emmamglass/Bacterial_Pathogens_GENRE_Database), a genome-scale metabolic model of Rickettsia japonica: 3 reactions and 3 genes.
The model file names no subsystems; reactions are grouped by the subsystem or pathway that their identifiers have in BiGG, VMH, KEGG or MetaCyc, so a group may be only a fragment of its pathway.
Gene identifiers with a prefix, such as rfe:RF_0890, appear to be sequence matches in KEGG and can belong to other species.

1. rxn07725, EC 4.2.1.-
   (6Z,9Z,12Z,15Z,18Z,21Z)-3-Hydroxytetracosahexa-6,9,12,15,18,21- enoyl-CoA <=> (2E,6Z,9Z,12Z,15Z,18Z,21Z)-Tetracosahepta-2,6,9,12,15,18,21-enoyl- CoA + H2O  (cytosol)
   Genes: rfe:RF_0890 or ram:MCE_04950

2. rxn07741, EC 4.2.1.-
   (6Z,9Z,12Z,15Z,18Z)-3-Hydroxytetracosapenta-6,9,12,15,18-enoyl-CoA <=> (2E,6Z,9Z,12Z,15Z,18Z)-Tetracosahexa-2,6,9,12,15,18-enoyl-CoA + H2O  (cytosol)
   Genes: rfe:RF_0890 or ram:MCE_04950

3. rxn07573, EC 1.1.1.-
   3-Oxostearoyl-CoA + NADPH + H+ <=> 3-Hydroxystearoyl-CoA + NADP  (cytosol)
   Genes: rhe:Rh054_06465

Subsystem: Biosynthesis of unsaturated fatty acids